One subsystem of Path2Models BMID000000140430, a genome-scale metabolic model of Methylomicrobium alcaliphilum (strain DSM 19304 / NCIMB 14124 / VKM B-2133 / 20Z): 14 reactions and 21 genes.
The model assigns no subsystems; reactions are grouped by the KEGG pathway of their KEGG reaction, so a group may be only a fragment of its pathway. Arrows are two-way because the pipeline did not curate directions.

- sedoheptulose 7-phosphate(2-) ⇌ D-glycero-beta-D-manno-heptose 7-phosphate in the intracellular. D-glycero-beta-D-manno-heptose-7-phosphate aldose-ketose-isomerase (EC 5.3.1.28), encoded by MEALZ_3615.
- D-arabinose 5-phosphate + H2O + phosphoenolpyruvate ⇌ 8-phosphonato-3-deoxy-D-manno-oct-2-ulosonate(3-) + phosphate in the intracellular. phosphoenolpyruvate:D-arabinose-5-phosphate C-(1-carboxyvinyl)transferase (phosphate-hydrolysing, 2-carboxy-2-oxoethyl-forming) (EC 2.5.1.55, 4.1.2.16), encoded by MEALZ_1461 or MetaCyc_GJFB_1376_MONOMER or MetaCyc_GJFB_1475_MONOMER.
- phosphate + 3-deoxy-D-manno-octulosonate ⇌ 8-phosphonato-3-deoxy-D-manno-oct-2-ulosonate(3-) + H2O in the intracellular. 3-Deoxy-D-manno-octulosonate-8-phosphate 8-phosphohydrolase (EC 3.1.3.45), encoded by MEALZ_0645 or MetaCyc_GJFB_653_MONOMER.
- H2O + UDP-3-O-[(3R)-3-hydroxytetradecanoyl]-N-acetyl-alpha-D-glucosamine ⇌ UDP-3-O-[(3R)-3-hydroxytetradecanoyl]-D-glucosamine(1-) + acetate in the intracellular. UDP-3-O-[(3R)-3-hydroxymyristoyl]-N-acetylglucosamine amidohydrolase (EC 3.5.1.108), encoded by MEALZ_3594 or MetaCyc_GJFB_3618_MONOMER.
- UDP-2,3-bis(3-hydroxytetradecanoyl)-D-glucosamine(2-) + holo-[acyl-carrier protein] ⇌ (3R)-3-Hydroxytetradecanoyl-[acyl-carrier protein] + UDP-3-O-[(3R)-3-hydroxytetradecanoyl]-D-glucosamine(1-) in the intracellular. (3R)-3-hydroxymyristoyl-[acyl-carrier protein]:UDP-3-O-[(3R)-3-hydroxymyristoyl]-alpha-D-glucosamine N-acetyltransferase (EC 2.3.1.191), encoded by MEALZ_3200.
- UDP-3-O-[(3R)-3-hydroxytetradecanoyl]-N-acetyl-alpha-D-glucosamine + holo-[acyl-carrier protein] ⇌ (3R)-3-Hydroxytetradecanoyl-[acyl-carrier protein] + UDP-N-acetyl-alpha-D-glucosamine(2-) in the intracellular. (R)-3-Hydroxytetradecanoly-[acyl-carrier-protein]:UDP-N-acetyl-glucosamine 3-O-(3-hydroxytetradecanoyl)transferase (EC 2.3.1.129), encoded by MEALZ_0762 or MEALZ_3123.
- sedoheptulose 7-phosphate(2-) ⇌ D-glycero-alpha-D-manno-heptose 7-phosphate in the intracellular. D-glycero-alpha-D-manno-heptose 7-phosphate aldose-ketose-isomerase (EC 5.3.1.28), encoded by MEALZ_3615.
- (KDO)2-(lauroyl)-lipid IVA + holo-[acyl-carrier protein] ⇌ a dodecanoyl-[acp] + (KDO)2-lipid IVA in the intracellular. R05146 (EC 2.3.1.-), no gene assigned.
- H(+) + CMP + (KDO)2-lipid IVA ⇌ (KDO)-lipid IVA + CMP-3-deoxy-D-manno-octulosonate in the intracellular. CMP-3-deoxy-D-manno-oct-2-ulosonate:(KDO)-lipid IVA 3-deoxy-D-manno-oct-2-ulosonate transferase (EC 2.4.99.13), encoded by MEALZ_3070 or MetaCyc_GJFB_3088_MONOMER.
- H(+) + diphosphate(3-) + CMP-3-deoxy-D-manno-octulosonate ⇌ CTP(3-) + 3-deoxy-D-manno-octulosonate in the intracellular. CTP:3-deoxy-D-manno-octulosonate cytidylyltransferase (EC 2.7.7.38), encoded by MEALZ_1558 or MetaCyc_GJFB_1574_MONOMER.
- H(+) + (KDO)-lipid IVA + CMP ⇌ lipid IVA(4-) + CMP-3-deoxy-D-manno-octulosonate in the intracellular. CMP-3-deoxy-D-manno-oct-2-ulosonate:lipid IVA 3-deoxy-D-manno-oct-2-ulosonate transferase (EC 2.4.99.12), encoded by MEALZ_3070 or MetaCyc_GJFB_3088_MONOMER.
- H(+) + lipid IVA(4-) + ADP ⇌ lipid A disaccharide + ATP in the intracellular. ATP:2,3,2',3'-tetrakis(3-hydroxytetradecanoyl)-D-glucosaminyl-beta-D-1,6-glucosaminyl-alpha-phosphate 4-O'-phosphotransferase (EC 2.7.1.130), encoded by MEALZ_1556 or MetaCyc_GJFB_1572_MONOMER.
- H(+) + lipid A disaccharide + UDP ⇌ UDP-2,3-bis(3-hydroxytetradecanoyl)-D-glucosamine(2-) + lipid X(2-) in the intracellular. UDP-2,3-bis(3-hydroxytetradecanoyl)glucosamine:2,3-bis-(3-hydroxytetradecanoyl)-alpha-D-glucosaminyl-1-phosphate 2,3-bis(3-hydroxytetradecanoyl)-glucosaminyltransferase (EC 2.4.1.182), encoded by MEALZ_2849 or MetaCyc_GJFB_2862_MONOMER.
- 2 H(+) + lipid X(2-) + UMP(2-) ⇌ UDP-2,3-bis(3-hydroxytetradecanoyl)-D-glucosamine(2-) + H2O in the intracellular. UDP-2,3-bis[(3R)-3-hydroxymyristoyl]-alpha-D-glucosamine 2,3-bis[(3R)-3-hydroxymyristoyl]-beta-D-glucosaminyl 1-phosphate phosphohydrolase (EC 3.6.1.54), encoded by MEALZ_3495 or MetaCyc_GJFB_3517_MONOMER.

Subsystem: Lipopolysaccharide biosynthesis